One subsystem of 873533.3 (emmamglass/ProbioticsAndWomensHealth), a genome-scale metabolic model of Hoylesella oralis ATCC 33269: 10 reactions and 8 genes.
The model file names no subsystems; reactions are grouped by the subsystem or pathway that their identifiers have in BiGG, VMH, KEGG or MetaCyc, so a group may be only a fragment of its pathway.
Gene identifiers with a prefix, such as pro:HMPREF0669_00820, appear to be sequence matches in KEGG and can belong to other species.

1. 5-Amino-6-(5-Phosphoribitylamino)Uracil:Nadp+ 1'-Oxidoreductase, EC 1.1.1.193
   5-Amino-6--5-phosphoribitylaminouracil + NADP <=> NADPH + H+ + 5-Amino-6--5-phosphoribosylaminouracil  (cytosol)
   Genes: pro:HMPREF0669_00820

2. 5-amino-6-(5-phosphoribitylamino)uracil phosphatase, EC 3.1.3.-, 3.1.3.104
   H2O + 5-Amino-6--5-phosphoribitylaminouracil => Phosphate + 4--1-D-Ribitylamino-5-aminouracil  (cytosol)
   Genes: sscu:CEP64_08810 or erm:EYR00_04730

3. 5-amino-6-(D-ribitylamino)uracil butanedionetransferase, EC 2.5.1.78
   3-4-dihydroxy-2-butanone4-phosphate + 4--1-D-Ribitylamino-5-aminouracil => 2 H2O + Phosphate + H+ + 6-7-Dimethyl-8--1-D-ribityllumazine  (cytosol)
   Genes: pro:HMPREF0669_01153

4. 6,7-Dimethyl-8-(1-D-ribityl)lumazine:6,7-dimethyl-8-(1-D-ribityl), EC 2.5.1.9
   2 6-7-Dimethyl-8--1-D-ribityllumazine + H+ => Riboflavin + 4--1-D-Ribitylamino-5-aminouracil  (cytosol)
   Genes: pdt:Prede_1862

5. ATP:riboflavin 5'-phosphotransferase, EC 2.7.1.26
   ATP + Riboflavin <=> FMN + ADP  (cytosol)
   Genes: sbr:SY1_23010 or poc:NCTC13071_00419

6. ATP:FMN adenylyltransferase, EC 2.7.7.2
   ATP + FMN => FAD + PPi  (cytosol)
   Genes: sbr:SY1_23010 or poc:NCTC13071_00419

7. Fmn Hydrolase, EC 3.1.3.-, 3.1.3.102, 3.1.3.2
   H2O + FMN => Phosphate + H+ + Riboflavin  (cytosol)
   Genes: erm:EYR00_04730

8. 3,4-Dihydroxy-2-butanone 4-phosphate synthase, EC 4.1.99.12
   D-Ribulose5-phosphate => Formate + H+ + 3-4-dihydroxy-2-butanone4-phosphate  (cytosol)
   Genes: pdt:Prede_0299

9. GTP 7,8-8,9-dihydrolase (diphosphate-forming), EC 3.5.4.25
   3 H2O + GTP => PPi + Formate + 3 H+ + 2,5-Diamino-6-(5'-phosphoribosylamino)-4-pyrimidineone  (cytosol)
   Genes: pdt:Prede_0299

10. 2,5-Diamino-6-hydroxy-4-(5-phosphoribosylamino)-pyrimidine 2-aminohydrolase, EC 3.5.4.26
   2,5-Diamino-6-(5'-phosphoribosylamino)-4-pyrimidineone + H2O + H+ => 5-Amino-6--5-phosphoribosylaminouracil + NH3  (cytosol)
   Genes: pro:HMPREF0669_00820

Subsystem: Riboflavin metabolism